Purine metabolism in Paramagnetospirillum magneticum AMB-1
Subsystem of KBase model GCF_000009985.1, a genome-scale metabolic model of Paramagnetospirillum magneticum AMB-1. It holds 42 reactions and 36 genes.
The model file names no subsystems; reactions are grouped by the subsystem or pathway that their identifiers have in BiGG, VMH, KEGG or MetaCyc, so a group may be only a fragment of its pathway.

- H2O + NAD + HYXN ⇌ NADH + H+ + XAN in the cytosol. hypoxanthine:NAD+ oxidoreductase (EC 1.17.1.4), encoded by AMB_RS07490 or AMB_RS07495 or AMB_RS07490.
- H2O + NAD + XAN → NADH + H+ + Urate in the cytosol. xanthine:NAD+ oxidoreductase (EC 1.1.1.204, 1.17.1.4), encoded by AMB_RS07490 and AMB_RS07495.
- PRPP + XAN → PPi + H+ + XMP in the cytosol. XMP:pyrophosphate phosphoribosyltransferase (EC 2.4.2.22, 2.4.2.8), encoded by AMB_RS21790.
- H2O + XMP → Phosphate + Xanthosine in the cytosol. Xanthosine 5'-phosphate phosphohydrolase (EC 3.1.3.5), encoded by AMB_RS18255.
- H2O + NAD + IMP ⇌ NADH + H+ + XMP in the cytosol. IMP:NAD+ oxidoreductase (EC 1.1.1.205), encoded by AMB_RS19150.
- ATP + NH3 + XMP → PPi + AMP + 3 H+ + GMP in the cytosol. Xanthosine-5'-phosphate:ammonia ligase (AMP-forming) (EC 6.3.4.1, 6.3.5.2), no gene assigned.
- H2O + GMP → Phosphate + Guanosine in the cytosol. Guanosine 5'-monophosphate phosphohydrolase (EC 3.1.3.5), encoded by AMB_RS18255.
- ATP + H+ + GMP ⇌ ADP + GDP in the cytosol. ATP:GMP phosphotransferase (EC 2.7.4.8), encoded by AMB_RS03840.
- H2O + Guanosine 3',5'-bis(diphosphate) → PPi + GDP in the cytosol. guanosine-3',5'-bis(diphosphate) 3'-diphosphohydrolase (EC 3.1.7.2), encoded by AMB_RS11400.
- ATP + AMP + H+ ⇌ 2 ADP in the cytosol. ATP:AMP phosphotransferase (EC 2.7.4.3), encoded by AMB_RS15665.
- H+ + 5'-Phosphoribosyl-4-carboxy-5-aminoimidazole → CO2 + AIR in the cytosol. 1-(5-Phospho-D-ribosyl)-5-amino-4-imidazolecarboxylate carboxy-lyase (EC 4.1.1.21), encoded by (AMB_RS11140 and AMB_RS11145) or AMB_RS11140 or AMB_RS11145.
- ATP + 5'-Phosphoribosylformylglycinamidine ⇌ ADP + Phosphate + H+ + AIR in the cytosol. 2-(Formamido)-N1-(5-phosphoribosyl)acetamidine cyclo-ligase (ADP-forming) (EC 6.3.3.1), encoded by AMB_RS14330.
- H2O + dGMP → Phosphate + Deoxyguanosine in the cytosol. 2'-Deoxyguanosine 5'-monophosphate phosphohydrolase (EC 3.1.3.5), encoded by AMB_RS18255.
- 5-Hydroxy-2-oxo-4-ureido-2,5-dihydro-1H-imidazole-5-carboxylate → CO2 + (R)-Allantoin in the cytosol. rxn04457, no gene assigned.
- PRPP + Adenine → PPi + AMP + H+ in the cytosol. AMP:diphosphate phospho-D-ribosyltransferase (EC 2.4.2.7, 2.4.2.8), encoded by AMB_RS14345.
- H2O + L-Glutamine + PRPP → PPi + L-Glutamate + H+ + 5-Phosphoribosylamine in the cytosol. 5-phosphoribosylamine:diphosphate phospho-alpha-D-ribosyltransferase (glutamate-amidating) (EC 2.4.2.14), encoded by AMB_RS10545.
- ATP + Glycine + 5-Phosphoribosylamine → ADP + Phosphate + H+ + GAR in the cytosol. 5-Phospho-D-ribosylamine:glycine ligase (ADP-forming) (EC 6.3.4.13), encoded by AMB_RS01075.
- 10-Formyltetrahydrofolate + GAR ⇌ H+ + Tetrahydrofolate + N-Formyl-GAR in the cytosol. 10-Formyltetrahydrofolate:5'-phosphoribosylglycinamide formyltransferase (EC 2.1.2.2), encoded by AMB_RS14335.
- 10-Formyltetrahydrofolate + AICAR ⇌ Tetrahydrofolate + FAICAR in the cytosol. 10-Formyltetrahydrofolate:5'-phosphoribosyl-5-amino-4-imidazolecarboxamide formyltransferase (EC 2.1.2.3), encoded by AMB_RS00505.
- H2O + IMP ⇌ FAICAR in the cytosol. IMP 1,2-hydrolase (decyclizing) (EC 2.1.2.3, 3.5.4.10), encoded by AMB_RS00505.
- H2O + ATP + L-Glutamine + N-Formyl-GAR → ADP + Phosphate + L-Glutamate + H+ + 5'-Phosphoribosylformylglycinamidine in the cytosol. 5'-Phosphoribosylformylglycinamide:L-glutamine amido-ligase (ADP-forming) (EC 6.3.5.3), encoded by AMB_RS07780 and AMB_RS10665.
- ATP + GDP ⇌ ADP + GTP in the cytosol. ATP:GDP phosphotransferase (EC 2.7.4.6), encoded by AMB_RS18020.
- H2O + AMP ⇌ Phosphate + Adenosine in the cytosol. Adenosine 5'-monophosphate phosphohydrolase (EC 3.1.3.5), encoded by AMB_RS18255.
- GTP + L-Aspartate + IMP → Phosphate + GDP + 2 H+ + Adenylosuccinate in the cytosol. IMP:L-aspartate ligase (GDP-forming) (EC 6.3.4.4), encoded by AMB_RS16115.
- Adenylosuccinate ⇌ AMP + Fumarate in the cytosol. N6-(1,2-dicarboxyethyl)AMP AMP-lyase (fumarate-forming) (EC 4.3.2.2), encoded by AMB_RS15365.
- SAICAR ⇌ H+ + Fumarate + AICAR in the cytosol. 1-(5'-Phosphoribosyl)-5-amino-4-(N-succinocarboxamide)-imidazole AMP-lyase (EC 4.3.2.2), encoded by AMB_RS15365.
- H2O + IMP → Phosphate + Inosine in the cytosol. Inosine 5'-monophosphate phosphohydrolase (EC 3.1.3.5, 3.1.3.99), encoded by AMB_RS18255.
- ATP + H+ + dGMP ⇌ ADP + dGDP in the cytosol. ATP:(d)GMP phosphotransferase (EC 2.7.4.12, 2.7.4.8), encoded by AMB_RS03840.
- ATP + dGDP ⇌ ADP + dGTP in the cytosol. ATP:dGDP phosphotransferase (EC 2.7.4.6), encoded by AMB_RS18020.
- PRPP + Guanine → PPi + H+ + GMP in the cytosol. GMP:diphosphate 5-phospho-alpha-D-ribosyltransferase (EC 2.4.2.22, 2.4.2.7, 2.4.2.8), encoded by AMB_RS21790.
- ATP + L-Aspartate + 5'-Phosphoribosyl-4-carboxy-5-aminoimidazole → ADP + Phosphate + H+ + SAICAR in the cytosol. 1-(5-Phosphoribosyl)-5-amino-4-carboxyimidazole:L-aspartate ligase (ADP-forming) (EC 6.3.2.6), encoded by AMB_RS10255 and AMB_RS07775.
- ATP + IDP ⇌ ADP + ITP in the cytosol. ATP:IDP phosphotransferase (EC 2.7.4.6), encoded by AMB_RS18020.
- H2O + ADPribose → AMP + 2 H+ + ribose-5-phosphate in the cytosol. ADPribose ribophosphohydrolase (EC 3.6.1.-, 3.6.1.13, 3.6.1.21), encoded by AMB_RS07220 and AMB_RS07730.
- ATP + Sulfate ⇌ PPi + APS in the cytosol. ATP:sulfate adenylyltransferase (EC 2.7.7.4), encoded by AMB_RS11195 or AMB_RS11200.
- ATP + APS ⇌ ADP + 3-phosphoadenylylsulfate + H+ in the cytosol. ATP:adenylylsulfate 3'-phosphotransferase (EC 2.7.1.25), encoded by AMB_RS11200.
- ATP + GTP ⇌ AMP + 2 H+ + Guanosine 5'-triphosphate,3'-diphosphate in the cytosol. ATP:GTP 3'-diphosphotransferase (EC 2.7.6.5), encoded by AMB_RS11400.
- ATP → PPi + H+ + cAMP in the cytosol. ATP diphosphate-lyase (cyclizing; 3',5'-cyclic-AMP-forming) (EC 4.6.1.1), encoded by (AMB_RS15305 and AMB_RS23575 and AMB_RS11300 and AMB_RS15310 and AMB_RS23255 and AMB_RS20525 and AMB_RS09955 and AMB_RS18315 and AMB_RS00440) or (AMB_RS15305 and AMB_RS23575 and AMB_RS11300 and AMB_RS15310 and AMB_RS23255 and AMB_RS20525 and AMB_RS09955 and AMB_RS18315 and AMB_RS00440).
- ATP + H+ + dAMP ⇌ ADP + dADP in the cytosol. ATP:dAMP phosphotransferase (EC 2.7.4.11, 2.7.4.3), encoded by AMB_RS15665.
- ATP + dADP ⇌ ADP + dATP in the cytosol. ATP:dADP phosphotransferase (EC 2.7.4.6), encoded by AMB_RS18020.
- H2O + dAMP → Phosphate + Deoxyadenosine in the cytosol. 2'-Deoxyadenosine 5'-monophosphate phosphohydrolase (EC 3.1.3.5), encoded by AMB_RS18255.
- ATP + trdrd → H2O + dATP + trdox in the cytosol. 2'-Deoxyadenosine 5'-triphosphate:oxydized-thioredoxin 2'-oxidoreductase (EC 1.17.4.2), no gene assigned.
- GTP + trdrd → H2O + dGTP + trdox in the cytosol. 2'-Deoxyguanosine 5'-triphosphate:oxydized-thioredoxin 2'-oxidoreductase (EC 1.17.4.2), no gene assigned.